Path2Models BMID000000142216: Phenylpropanoid biosynthesis
Organism: Streptomyces davawensis JCM 4913
4 reactions and 7 genes.
The model assigns no subsystems; reactions are grouped by the KEGG pathway of their KEGG reaction, so a group may be only a fragment of its pathway. Arrows are two-way because the pipeline did not curate directions.

1. Donor:hydrogen-peroxide oxidoreductase, EC 1.11.1.21, 1.11.1.7
   4-hydroxycinnamyl alcohol <=> p-hydroxyphenyl lignin  (intracellular)
   Genes: BN159_1568

2. Donor:hydrogen-peroxide oxidoreductase, EC 1.11.1.21, 1.11.1.7
   coniferol <=> guaiacyl lignin  (intracellular)
   Genes: BN159_1568

3. Donor:hydrogen-peroxide oxidoreductase, EC 1.11.1.21, 1.11.1.7
   sinapyl alcohol <=> syringal lignin  (intracellular)
   Genes: BN159_1568

4. beta-D-Glucosyl-2-coumarinate glucohydrolase, EC 3.2.1.21
   H2O + cis-beta-D-glucosyl-2-hydroxycinnamate <=> cis-2-coumarate + D-glucopyranose  (intracellular)
   Genes: BN159_0566 or BN159_2747 or BN159_2867 or BN159_3667 or BN159_5960 or BN159_7281